One subsystem of BiGGr 562_13783, a genome-scale metabolic model of Escherichia coli (genome 562.13783): 12 reactions and 14 genes.
The model file names no subsystems; reactions are grouped by the subsystem or pathway that their identifiers have in BiGG, VMH, KEGG or MetaCyc, so a group may be only a fragment of its pathway.

1. glucose 6-phosphate dehydrogenase, EC 1.1.1.363, 1.1.1.49
   D-glucopyranose 6-phosphate(2-) + NADP(3-) <-> 6-O-phosphonato-D-glucono-1,5-lactone(2-) + hydron + NADPH(4-)  (cytosol)
   Genes: JHIPOGAN_03877

2. 6-phosphogluconolactonase, EC 3.1.1.31
   6-O-phosphonato-D-glucono-1,5-lactone(2-) + H2O -> 6-phosphonatooxy-D-gluconate + hydron  (cytosol)
   Genes: JHIPOGAN_00037

3. 6-phosphogluconate dehydratase, EC 4.2.1.12
   6-phosphonatooxy-D-gluconate -> 2-dehydro-3-deoxy-6-phosphonato-D-gluconate(3-) + H2O  (cytosol)
   Genes: JHIPOGAN_03876

4. 2-dehydro-3-deoxy-phosphogluconate aldolase, EC 4.1.2.14, 4.1.2.55
   2-dehydro-3-deoxy-6-phosphonato-D-gluconate(3-) -> glyceraldehyde 3-phosphate(2-) + pyruvate  (cytosol)
   Genes: JHIPOGAN_03875

5. transaldolase, EC 2.2.1.2
   glyceraldehyde 3-phosphate(2-) + sedoheptulose 7-phosphate(2-) <-> D-erythrose 4-phosphate(2-) + beta-D-fructofuranose 6-phosphate(2-)  (cytosol)
   Genes: JHIPOGAN_00802 or JHIPOGAN_04681

6. Sedoheptulose 1,7-bisphosphate D-glyceraldehyde-3-phosphate-lyase, EC 4.1.2, 4.1.2.13
   sedoheptulose 1,7-bisphosphate(4-) <-> glycerone phosphate(2-) + D-erythrose 4-phosphate(2-)  (cytosol)
   Genes: JHIPOGAN_02432

7. transketolase, EC 2.2.1.1
   D-erythrose 4-phosphate(2-) + D-xylulose 5-phosphate(2-) <-> beta-D-fructofuranose 6-phosphate(2-) + glyceraldehyde 3-phosphate(2-)  (cytosol)
   Genes: JHIPOGAN_02417 or JHIPOGAN_04682

8. transketolase, EC 2.2.1.1
   D-ribofuranose 5-phosphate(2-) + D-xylulose 5-phosphate(2-) <-> glyceraldehyde 3-phosphate(2-) + sedoheptulose 7-phosphate(2-)  (cytosol)
   Genes: JHIPOGAN_02417 or JHIPOGAN_04682

9. phosphofructokinase (s7p), EC 2.7.1, 2.7.1.11
   ATP(4-) + sedoheptulose 7-phosphate(2-) -> ADP(3-) + hydron + sedoheptulose 1,7-bisphosphate(4-)  (cytosol)
   Genes: JHIPOGAN_01379

10. phosphogluconate dehydrogenase, EC 1.1.1.351, 1.1.1.44
   6-phosphonatooxy-D-gluconate + NADP(3-) -> CO2 + NADPH(4-) + D-ribulose 5-phosphate(2-)  (cytosol)
   Genes: JHIPOGAN_04170

11. ribulose 5-phosphate 3-epimerase, EC 5.1.3.1
   D-ribulose 5-phosphate(2-) <-> D-xylulose 5-phosphate(2-)  (cytosol)
   Genes: JHIPOGAN_01939

12. ribose-5-phosphate isomerase, EC 5.3.1.6
   D-ribofuranose 5-phosphate(2-) <-> D-ribulose 5-phosphate(2-)  (cytosol)
   Genes: JHIPOGAN_02443 or JHIPOGAN_01188

Subsystem: Pentose Phosphate Pathway